# Cardiolipin Biosynthesis CL(10:0/a-15:0/i-15:0/a-25:0) (SMP0601763)

Organism: Rattus norvegicus
Category: Metabolite Pathway / Metabolic
Propagated by homology from SMP0179788

## Description
Cardiolipin (CL) is an important component of the inner mitochondrial membrane where it constitutes about 20% of the total lipid composition. It is essential for the optimal function of numerous enzymes that are involved in mitochondrial energy metabolism (Wikipedia). Cardiolipin biosynthesis occurs mainly in the mitochondria, but there also exists an alternative synthesis route for CDP-diacylglycerol that takes place in the endoplasmic reticulum. This second route may supplement this pathway. All membrane-localized enzymes are coloured dark green in the image. First, dihydroxyacetone phosphate (or glycerone phosphate) from glycolysis is used by the cytosolic enzyme glycerol-3-phosphate dehydrogenase [NAD(+)] to synthesize sn-glycerol 3-phosphate. Second, the mitochondrial outer membrane enzyme glycerol-3-phosphate acyltransferase esterifies an acyl-group to the sn-1 position of sn-glycerol 3-phosphate to form 1-acyl-sn-glycerol 3-phosphate (lysophosphatidic acid or LPA). Third, the enzyme 1-acyl-sn-glycerol-3-phosphate acyltransferase converts LPA into phosphatidic acid (PA or 1,2-diacyl-sn-glycerol 3-phosphate) by esterifying an acyl-group to the sn-2 position of the glycerol backbone. PA is then transferred to the inner mitochondrial membrane to continue cardiolipin synthesis. Fourth, magnesium-dependent phosphatidate cytidylyltransferase catalyzes the conversion of PA into CDP-diacylglycerol. Fifth, CDP-diacylglycerol--glycerol-3-phosphate 3-phosphatidyltransferase synthesizes phosphatidylglycerophosphate (PGP). Sixth, phosphatidylglycerophosphatase and protein-tyrosine phosphatase dephosphorylates PGP to form phosphatidylglycerol (PG). Last, cardiolipin synthase catalyzes the synthesis of cardiolipin by transferring a phosphatidyl group from a second CDP-diacylglycerol to PG. It requires a divalent metal cation cofactor.

## References
PMID 15057822, PMID 22673903, PMID 15489334, PMID 15632090